mitoMAP (james-os/Metabolic-pipeline): Arginine degradation
Organism: Mus musculus
6 reactions and 15 genes.

reaction | equation | compartment | EC | gene rule | PMID
ARGDCm: ARGDCm L-Arginine --> Agmatine + CO2 | L-Arginine + H -> Agmatine + CO2 | mitochondrion | 4.1.1.19 | Azin2 or ENSG00000142920 | -
AGMTm: AGMTm Agmatine + H2O --> Putrescine + Urea | Agmatine + H2O <-> Putrescine + Urea | mitochondrion | 3.5.3.11 | Agmat or ENSG00000116771 | -
PTRCAT1m_mitoMap: PTRCAT1m mitoMap Acetyl-CoA + Putrescine --> CoA + N-Acetylputrescine | Acetyl-CoA + Putrescine -> N-Acetylputrescine + CoA + H | mitochondrion | - | Sat2 or Sat2 | -
APRTO2m_mitoMap: APRTO2m mitoMap N-Acetylputrescine + H2O + Oxygen --> N4-Acetylaminobutanal + Ammonia + Hydrogen peroxide | N-Acetylputrescine + H2O + Oxygen -> Hydrogen peroxide + N4-Acetylaminobutanal + Ammonia | mitochondrion | - | Maob or ENSG00000069535 | -
NABTNOm: NABTNOm N4-Acetylaminobutanal + NAD+ + H2O --> 4-Acetamidobutanoate + NADH + H+ | H2O + N4-Acetylaminobutanal + NAD -> 4-Acetamidobutanoate + 2 H + NADH | mitochondrion | 1.2.1.3 | Aldh1b1 or Aldh3a2 or Aldh7a1 or Aldh9a1 or ENSG00000137124 or ENSG00000072210 or ENSG00000164904 or ENSG00000143149 | -
4aabutn_mitoMap: 4aabutn mitoMap 4-Acetamidobutanoate + H2O --> 4-Aminobutanoate + Acetate | 4-Acetamidobutanoate + H2O -> 4-Aminobutanoate + Acetate | mitochondrion | - | unknown gene | -